Cardiolipin Biosynthesis CL(15:1(11Z)/16:0/16:0/25:0) (PW012023)

Organism: Saccharomyces cerevisiae S288C
Source: YMDB

Reactions of these enzymes among the pathway's metabolites:
1. PA(15:1(11Z)/16:0) + Hydrogen Ion + Cytidine triphosphate => Pyrophosphate + CDP-DG(15:1(11Z)/16:0); enzyme: Phosphatidate cytidylyltransferase (CDS1), Phosphatidate cytidylyltransferase, mitochondrial (TAM41)
2. CDP-DG(15:1(11Z)/16:0) + Glycerol 3-phosphate => PGP(15:1(11Z)/16:0) + Hydrogen Ion + Cytidine monophosphate; enzyme: CDP-diacylglycerol--glycerol-3-phosphate 3-phosphatidyltransferase (PGS1)
3. PGP(15:1(11Z)/16:0) + Water => Phosphate + PG(15:1(11Z)/16:0); enzyme: Phosphatidylglycerophosphatase GEP4, mitochondrial (GEP4)
4. PG(15:1(11Z)/16:0) + CDP-DG(16:0/25:0) => Cytidine monophosphate + Hydrogen Ion + CL(15:1(11Z)/16:0/16:0/25:0); enzyme: Cardiolipin synthase (CRD1)
5. CL(15:1(11Z)/16:0/16:0/25:0) => 1-MLCL(0:0/16:0/16:0/25:0); enzyme: Cld1p (N1P9W4)
6. 2-MLCL(16:0/16:0/25:0/0:0) => CL(15:1(11Z)/16:0/16:0/25:0); enzyme: Taz1p (N1NWI7)

Proteins:
Probable 1-acyl-sn-glycerol-3-phosphate acyltransferase (SLC1, YDL052C, P33333); Glycerol-3-phosphate O-acyltransferase 1 (GPT1, YBL011W, P32784); Glycerol-3-phosphate O-acyltransferase 2 (GPT2, YKR067W, P36148); Lysophospholipid acyltransferase (ALE1, YOR175C, Q08548); CDP-diacylglycerol--glycerol-3-phosphate 3-phosphatidyltransferase (PGS1, YCL004W, P25578); Phosphatidate cytidylyltransferase (CDS1, YBR029C, P38221); Cardiolipin synthase (CRD1, YDL142C, Q07560); Lipase 5 (TGL5, YOR081C, Q12043); Lipase 4 (TGL4, YKR089C, P36165); Phosphatidylglycerophosphatase GEP4, mitochondrial (GEP4, YHR100C, P38812); Taz1p (N1NWI7); Cld1p (N1P9W4); Mitochondrial distribution and morphology protein 35 (MDM35, YKL053C-A, O60200); Mitochondrial distribution and morphology protein 10 (MDM10, YAL010C, P18409); Maintenance of mitochondrial morphology protein 1 (MMM1, YLL006W, P41800); Mitochondrial distribution and morphology protein 34 (MDM34, YGL219C, P53083); Phosphatidate cytidylyltransferase, mitochondrial (TAM41, YGR046W, P53230); Protein UPS1, mitochondrial (UPS1, YLR193C, Q05776); Lysophosphatidic acid:oleoyl-CoA acyltransferase 1 (LOA1, YPR139C, Q06508); Mitochondrial distribution and morphology protein 12 (MDM12, YOL009C, Q92328)

Metabolites:
Coenzyme A; Glycerol 3-phosphate; Pyrophosphate; LPA(16:0/0:0); Cytidine triphosphate; Palmityl-CoA; Dihydroxyacetone phosphate; Cytidine monophosphate; NADPH; NADP; hexadec-2-enoyl-CoA; palmitoyl-CoA; hydron; water; phosphate; PA(16:0/16:1(9Z)); CL(15:1(11Z)/16:0/16:0/25:0); 1-MLCL(0:0/16:0/16:0/25:0); 2-MLCL(16:0/16:0/25:0/0:0); CDP-DG(15:1(11Z)/16:0); CDP-DG(16:0/25:0); PA(15:1(11Z)/16:0); PGP(15:1(11Z)/16:0); PG(15:1(11Z)/16:0); Glycerone phosphate